# Mycolic acid biosynthesis - Vibrio cholerae O49 1154-74
KEGG pathway vcx00074
Organism: Vibrio cholerae O49 1154-74 (Prokaryotes > Bacteria > other Gammaproteobacteria > Vibrio)
The steps and any description are KEGG's general ones. This genome's genes are matched to them by orthology.
Class: Metabolism > Lipid metabolism

## Reactions
  Malonyl-CoA + Acyl-carrier protein => Malonyl-[acyl-carrier protein]. Malonyl-CoA + Acyl-carrier protein <=> CoA + Malonyl-[acyl-carrier protein] (R01626, EC 2.3.1.39). Catalysed by [acyl-carrier-protein] S-malonyltransferase: fabD (VAA049_857).
  Apo-[acyl-carrier protein] => Acyl-carrier protein. CoA + Apo-[acyl-carrier protein] <=> Adenosine 3',5'-bisphosphate + Acyl-carrier protein (R01625, EC 2.7.8.7). Catalysed by holo-[acyl-carrier protein] synthase: acpS (VAA049_438); enterobactin synthetase component D / holo-[acyl-carrier protein] synthase: VAA049_2917.

## Other genes on the map
  acpP (VAA049_859): acyl carrier protein [K02078]
